Vitamin B12 metabolism in Enterococcus faecalis TX0312
Subsystem of AGORA2 Enterococcus faecalis TX0312, a genome-scale metabolic model of Enterococcus faecalis TX0312, version 2.01. It holds 12 reactions and 2 genes.

- adenosyl-cobyric acid + 1-Aminopropan-2-ol ⇌ Adenosyl cobinamide + H2O in the cytosol. adenosylcobinamide amidohydrolase (EC 3.5.1.90), encoded by WP_002358005.1. MetaNetX MNXR81558.
- Adenosyl cobinamide + ATP → Adenosyl cobinamide phosphate + ADP + H+ in the cytosol. Adenosyl cobinamide kinase (EC 2.7.1.156), no gene assigned. MetaNetX MNXR81559.
- Adenosyl cobinamide phosphate + GTP + H+ → Adenosine-GDP-cobinamide + Diphosphate in the cytosol. Adenosyl cobinamide phosphate guanyltransferase (EC 2.7.1.156), no gene assigned. MetaNetX MNXR356.
- Adenosine-GDP-cobinamide + N1-(alpha-D-ribosyl)-5,6-dimethylbenzimidazole → Adenosylcobalamin + GMP + H+ in the cytosol. Adenosylcobalamin 5-phosphate synthase (EC 3.1.3.73), no gene assigned. MetaNetX MNXR81563.
- ATP + Cobinamide + H+ ⇌ Adenosyl cobinamide + triphosphate(5-) in the cytosol. Cobinamide adenyltransferase (EC 2.5.1.17), no gene assigned. MetaNetX MNXR81868.
- 2 S-Adenosyl-L-methionine + Coproporphyrinogen III → 2 CO2 + 2 5-Deoxyadenosine + 2 L-methionine + Protoporphyrinogen IX in the cytosol. Oxygen Independent coproporphyrinogen-III oxidase (EC 1.3.99.22), no gene assigned. MetaNetX MNXR1273.
- 3 Fumarate + Protoporphyrinogen IX → Protoporphyrin + 3 Succinate in the cytosol. protoporphyrinogen oxidase (anaerobic) (EC 1.3.3.4), no gene assigned. MetaNetX MNXR69778.
- ATP + Cob(I)yrinate a,c diamide + H+ → Adenosyl cobyrinate diamide + triphosphate(5-) in the cytosol. cob(I)yrinic acid a,c-diamide adenosyltransferase (EC 2.5.1.17), encoded by 749505.3.2154_31.peg. MetaNetX MNXR82082.
- N1-(5-Phospho-alpha-D-ribosyl)-5,6-dimethylbenzimidazole + H2O → phosphate + N1-(alpha-D-ribosyl)-5,6-dimethylbenzimidazole in the cytosol. alpha-ribazole 5-phosphate phosphatase (EC 3.1.3.-), no gene assigned. MetaNetX MNXR4671.
- 2 S-Adenosyl-L-methionine + Uroporphyrinogen III → 2 S-Adenosyl-L-homocysteine + dihydrosirohydrochlorin + H+ in the cytosol. uroporphyrinogen methyltransferase (EC 2.1.1.107), no gene assigned. MetaNetX MNXR5286.
- dihydrosirohydrochlorin + NAD+ → H+ + NADH + sirohydrochlorin in the cytosol. sirohydrochlorin dehydrogenase (NAD) (EC 1.3.1.76, 2.1.1.107), no gene assigned. MetaNetX MNXR69898.
- Fe2+ + sirohydrochlorin → 3 H+ + Siroheme in the cytosol. sirohydrochlorin ferrochelatase (EC 2.1.1.107, 1.3.1.76, 4.99.1.4), no gene assigned. MetaNetX MNXR69900.

Genes: WP_002358005.1, 749505.3.2154_31.peg